Methionine Metabolism in an organism or community that the file does not name
Subsystem of E. coli iJR904 (bioasp/meneco-pp), a genome-scale metabolic model of an organism or community that the file does not name. It holds 10 reactions.
The model file names no subsystems; reactions are grouped by the subsystem or pathway that their identifiers have in BiGG, VMH, KEGG or MetaCyc, so a group may be only a fragment of its pathway.

reaction | equation | compartment | EC | gene rule | PMID
AHCYSNS: S-adenosylhomocysteine nucleosidase | S-Adenosyl-L-homocysteine + H2O => S-Ribosyl-L-homocysteine + Adenine | cytosol | 3.2.2.9 | - | -
DHPTDCs: 4,5-dihydroxy-2,3-pentanedione cyclization (spontaneous) | 4,5-dihydroxy-2,3-pentanedione => H2O + 4-hydroxy-5-methyl-3(2H)-furanone | cytosol | - | - | -
HCYSMT2: Homocysteine Methyltransferase | hcys-L + S-Methyl-L-methionine => H+ + 2 met-L | cytosol | 2.1.1.10 | - | -
METAT: Methionine adenosyltransferase | ATP C10H12N5O13P3 + H2O + met-L => Diphosphate + Phosphate + S-Adenosyl-L-methionine | cytosol | 2.5.1.6 | - | -
METOX1s: Methionine oxidation (spontaneous) | Hydrogen peroxide + met-L => metsox-S-L + H2O | cytosol | - | - | -
METOX2s: Methionine oxidation 2 (spontaneous) | Hydrogen peroxide + met-L => metsox-R-L + H2O | cytosol | - | - | -
METSOXR2: L-methionine-R-sulfoxide reductase | metsox-R-L + Reduced thioredoxin => H2O + Oxidized thioredoxin + met-L | cytosol | 1.8.4.14 | - | -
HSST: Homoserine O-succinyltransferase | hom-L + Succinyl-CoA => O-Succinyl-L-homoserine + Coenzyme A | cytosol | 2.3.1.46 | - | -
SHSL1: O-succinylhomoserine lyase (L-cysteine) | cys-L + O-Succinyl-L-homoserine => Succinate + H+ + cyst-L | cytosol | 2.5.1.48 | - | -
METS: Methionine synthase | 5-Methyltetrahydrofolate + hcys-L => H+ + 5,6,7,8-Tetrahydrofolate + met-L | cytosol | 2.1.1.13 | - | -